D-arabinose degradation I in Roseicyclus elongatus
Subsystem of Roseibacterium-elongatum (paromita98/RECONSTRUCTION-OF-GENOME-SCALE-METABOLIC-MODEL), a genome-scale metabolic model of Roseicyclus elongatus. It holds 3 reactions and 7 genes.

reaction | equation | compartment | EC | gene rule | PMID
rxn00979_c0: glycolaldehyde:NAD+ oxidoreductase | H2O + NAD + Glycolaldehyde <=> 2 H+ + NADH + Glycolate | cytosol | 1.2.1.21 | NZ_CP004372_1_1262262_1260847 or NZ_CP004372_1_1632611_1631493 or NZ_CP004372_1_2198498_2197077 or NZ_CP004372_1_3537424_3536006 or NZ_CP004372_1_561563_560139 or NZ_CP004372_1_776122_774692 | -
rxn01620_c0: L-Fuculose-1-phosphate lactaldehyde-lyase | L-Fuculose1-phosphate <=> Glycerone-phosphate + L-Lactaldehyde | cytosol | 4.1.2.17 | NZ_CP004372_1_958076_958732 | -
rxn01053_c0: (S)-lactaldehyde:NAD+ oxidoreductase | H2O + NAD + L-Lactaldehyde => 2 H+ + NADH + L-Lactate | cytosol | 1.2.1.21 | NZ_CP004372_1_1262262_1260847 or NZ_CP004372_1_1632611_1631493 or NZ_CP004372_1_2198498_2197077 or NZ_CP004372_1_3537424_3536006 or NZ_CP004372_1_561563_560139 or NZ_CP004372_1_776122_774692 | -